ppGpp biosynthesis in an organism or community that the file does not name
Subsystem of GCA_900447045.1 (dienerlab/2026_strain_course), a genome-scale metabolic model of an organism or community that the file does not name. It holds 15 reactions and 2 genes.

- ATP + 2'-Deoxy-5-hydroxymethylcytidine-5'-diphosphate <=> ADP + 2'-Deoxy-5-hydroxymethylcytidine-5'-triphosphate in the cytosol. ATP:2'-deoxy-5-hydroxymethylcytidine-5'-diphosphate phosphotransferase (EC 2.7.4.6), no gene assigned. KEGG R00139; MetaNetX MNXR106405.
- ATP + UDP <=> ADP + UTP in the cytosol. ATP:UDP phosphotransferase (EC 2.7.4.6), no gene assigned. KEGG R00156; MetaNetX MNXR101935.
- ATP + GDP <=> ADP + GTP in the cytosol. ATP:GDP phosphotransferase (EC 2.7.4.6), no gene assigned. KEGG R00330; MetaNetX MNXR96119.
- ATP + NDP <=> ADP + NTP in the cytosol. ATP:nucleoside-diphosphate phosphotransferase (EC 2.7.4.6), no gene assigned. KEGG R00331; MetaNetX MNXR106478.
- ATP + GTP => 2 H+ + AMP + Guanosine 5'-triphosphate,3'-diphosphate in the cytosol. ATP:GTP 3'-diphosphotransferase (EC 2.7.6.5), encoded by UAWH01000005_1_162 or UAWH01000014_1_769. KEGG R00429; MetaNetX MNXR100457.
- ATP + CDP <=> ADP + CTP in the cytosol. ATP:CDP phosphotransferase (EC 2.7.4.6), no gene assigned. KEGG R00570; MetaNetX MNXR101936.
- ATP + IDP <=> ADP + ITP in the cytosol. ATP:IDP phosphotransferase (EC 2.7.4.6), no gene assigned. KEGG R00722; MetaNetX MNXR101941.
- ATP + dADP <=> ADP + dATP in the cytosol. ATP:dADP phosphotransferase (EC 2.7.4.6), no gene assigned. KEGG R01137; MetaNetX MNXR101940.
- ATP + dGDP <=> ADP + dGTP in the cytosol. ATP:dGDP phosphotransferase (EC 2.7.4.6), no gene assigned. KEGG R01857; MetaNetX MNXR96118.
- ATP + dTDP <=> ADP + TTP in the cytosol. ATP:dTDP phosphotransferase (EC 2.7.4.6), no gene assigned. KEGG R02093; MetaNetX MNXR101937.
- ATP + dCDP <=> ADP + dCTP in the cytosol. ATP:dCDP phosphotransferase (EC 2.7.4.6), no gene assigned. KEGG R02326; MetaNetX MNXR101939.
- ATP + dUDP <=> ADP + dUTP in the cytosol. ATP:dUDP phosphotransferase (EC 2.7.4.6), no gene assigned. KEGG R02331; MetaNetX MNXR101938.
- ATP + dIDP <=> ADP + dITP in the cytosol. ATP:dIDP phosphotransferase (EC 2.7.4.6), no gene assigned. KEGG R03530; MetaNetX MNXR101934.
- ATP + GDP => 2 H+ + AMP + Guanosine 3',5'-bis(diphosphate) in the cytosol. GDP diphosphokinase (EC 2.7.6.5), encoded by UAWH01000005_1_162 or UAWH01000014_1_769. MetaNetX MNXR100088.
- H2O + Guanosine 3',5'-bis(diphosphate) => PPi + GDP in the cytosol. guanosine-3',5'-bis(diphosphate) 3'-diphosphohydrolase (EC 3.1.7.2), encoded by UAWH01000014_1_769. KEGG R00336; MetaNetX MNXR103109.

Genes: UAWH01000014_1_769, UAWH01000005_1_162